# Bacterial invasion of epithelial cells - Burkholderia pseudomallei 1026b
KEGG pathway bpz05100
Organism: Burkholderia pseudomallei 1026b (Prokaryotes > Bacteria > Betaproteobacteria > Burkholderia)
Genes are placed on KEGG's reference pathway by orthology. The organism may not use every step.
Only part of this genome's gene assignments is listed here.
Class: Human Diseases > Infectious disease: bacterial

Genes
bipB (BP1026B_II1628): invasin B [K13285]
bipC (BP1026B_II1627): invasin C [K13286]
bipD (BP1026B_II1625): invasin D [K13287]
bopE (BP1026B_II1621): guanine nucleotide exchange factor SopE [K13741]
